Biotin metabolism in Staphylococcus aureus M0066
Subsystem of AGORA2 Staphylococcus aureus M0066, a genome-scale metabolic model of Staphylococcus aureus M0066, version 2.01. It holds 4 reactions and 5 genes.

1. 8-amino-7-oxononanoate synthase (AOXSr), EC 2.3.1.47
   L-alanine + H+ + Pimeloyl-CoA <=> 8-Amino-7-oxononanoate + CO2 + CoA  (cytosol)

2. adenosylmethionine-8-amino-7-oxononanoate transaminase (AMAOTr), EC 2.6.1.62
   8-Amino-7-oxononanoate + S-Adenosyl-L-methionine <=> S-Adenosyl-4-methylthio-2-oxobutanoate + 7,8-Diaminononanoate  (cytosol)
   Genes: 1157009.3.261.peg

3. biotin-carboxyl-carrier-protein:carbon-dioxide ligase (ADP-forming) (BTNCLi)
   Holocarboxylase (biotin covalent bound to Lys residue of apoC) + ATP + Bicarbonate => ADP + Carboxybiotin-carboxyl-carrier protein + H+ + phosphate  (cytosol)
   Genes: SWM_RS14090 and SWM_RS14725 and SWM_RS14720 and unknown gene

4. Biotin synthase (BTS4), EC 2.8.1.6
   S-Adenosyl-L-methionine + Dethiobiotin + Sulfur => Biotin + 5-Deoxyadenosine + H+ + L-methionine  (cytosol)
   Genes: 1157009.3.260.peg